# Ascorbate and aldarate metabolism - Salmonella enterica subsp. enterica serovar Cubana
KEGG pathway seec00053
Organism: Salmonella enterica subsp. enterica serovar Cubana (Prokaryotes > Bacteria > Enterobacteria > Salmonella)
Projected from a reference pathway through KEGG orthologs, so not all of it need apply to this organism.
Class: Metabolism > Carbohydrate metabolism

Ascorbate degradation, ascorbate => D-xylulose-5P (module M00550, complete in this genome)
1. Ascorbate => L-Ascorbate 6-phosphate. Protein N(pi)-phospho-L-histidine + Ascorbate <=> Protein histidine + L-Ascorbate 6-phosphate (R07671, EC 2.7.1.194). Catalysed by ascorbate PTS system EIIA or EIIAB component: CFSAN002050_05335, CFSAN002050_18645; ascorbate PTS system EIIB component: CFSAN002050_10970, CFSAN002050_05330, CFSAN002050_18640; ascorbate PTS system EIIC component: CFSAN002050_10965, CFSAN002050_05325, ulaA (CFSAN002050_18635).
2. L-Ascorbate 6-phosphate => 3-Dehydro-L-gulonate 6-phosphate. L-Ascorbate 6-phosphate + H2O <=> 3-Dehydro-L-gulonate 6-phosphate (R07677, EC 3.1.1.-). Catalysed by L-ascorbate 6-phosphate lactonase: CFSAN002050_05320.
3. 3-Dehydro-L-gulonate 6-phosphate => L-Xylulose 5-phosphate. 3-Dehydro-L-gulonate 6-phosphate + H+ <=> L-Xylulose 5-phosphate + CO2 (R07125, EC 4.1.1.85). Catalysed by 3-dehydro-L-gulonate-6-phosphate decarboxylase: ulaD (CFSAN002050_05340), ulaD (CFSAN002050_25345).
4. L-Xylulose 5-phosphate => L-Ribulose 5-phosphate. L-Ribulose 5-phosphate <=> L-Xylulose 5-phosphate (R03244, EC 5.1.3.22). Catalysed by L-ribulose-5-phosphate 3-epimerase: CFSAN002050_05345, CFSAN002050_25350.
5. L-Ribulose 5-phosphate <=> D-Xylulose 5-phosphate (R05850, EC 5.1.3.4). Catalysed by L-ribulose-5-phosphate 4-epimerase: araD (CFSAN002050_05350), araD (CFSAN002050_25355), araD (CFSAN002050_06950).

Further reactions
- UDP-glucose => UDP-glucuronate. UDP-glucose + H2O + 2 NAD+ <=> UDP-glucuronate + 2 NADH + 2 H+ (R00286, EC 1.1.1.22). Catalysed by UDPglucose 6-dehydrogenase: CFSAN002050_17360.
- D-Glucarate <=> 5-Dehydro-4-deoxy-D-glucarate. D-Glucarate <=> 5-Dehydro-4-deoxy-D-glucarate + H2O (R02752, EC 4.2.1.40). Catalysed by glucarate dehydratase: gudD (CFSAN002050_21160).
- 5-Dehydro-4-deoxy-D-glucarate <=> 2-Hydroxy-3-oxopropanoate + Pyruvate. 5-Dehydro-4-deoxy-D-glucarate <=> Pyruvate + 2-Hydroxy-3-oxopropanoate (R02754, EC 4.1.2.20). Catalysed by 2-dehydro-3-deoxyglucarate aldolase: CFSAN002050_23235.
- 2-Hydroxy-3-oxopropanoate + Pyruvate <=> 2-Dehydro-3-deoxy-D-glucarate (R03277, EC 4.1.2.20). Catalysed by 2-dehydro-3-deoxyglucarate aldolase: CFSAN002050_23235.
- D-Glucarate <=> 2-Dehydro-3-deoxy-D-glucarate. D-Glucarate <=> 2-Dehydro-3-deoxy-D-glucarate + H2O (R08056, EC 4.2.1.40). Catalysed by glucarate dehydratase: gudD.
- 3-Dehydro-L-gulonate <=> (4R,5S)-4,5,6-Trihydroxy-2,3-dioxohexanoate. 3-Dehydro-L-gulonate + NAD+ <=> (4R,5S)-4,5,6-Trihydroxy-2,3-dioxohexanoate + NADH + H+ (R02637, EC 1.1.1.130). Catalysed by 3-dehydro-L-gulonate 2-dehydrogenase: CFSAN002050_25310.
- 3-Dehydro-L-gulonate <=> (4R,5S)-4,5,6-Trihydroxy-2,3-dioxohexanoate. 3-Dehydro-L-gulonate + NADP+ <=> (4R,5S)-4,5,6-Trihydroxy-2,3-dioxohexanoate + NADPH + H+ (R02639, EC 1.1.1.130). Catalysed by 3-dehydro-L-gulonate 2-dehydrogenase: CFSAN002050_25310.
- D-Galactarate <=> 5-Dehydro-4-deoxy-D-glucarate. D-Galactarate <=> 5-Dehydro-4-deoxy-D-glucarate + H2O (R05608, EC 4.2.1.42). Catalysed by galactarate dehydratase: garD (CFSAN002050_23240); L-talarate/galactarate dehydratase: CFSAN002050_25455.
- 3-Dehydro-L-gulonate => 3-Dehydro-L-gulonate 6-phosphate. 3-Dehydro-L-gulonate + ATP <=> 3-Dehydro-L-gulonate 6-phosphate + ADP (R07127, EC 2.7.1.53). Catalysed by L-xylulokinase: CFSAN002050_25340.

Modules complete in this genome
- Ascorbate degradation, ascorbate => D-xylulose-5P (M00550)
